SRR9275361.asm1 (Gibbons-Lab/2021_microbiome_course_data): Lipid Metabolism
Organism: an organism or community that the file does not name
7 reactions and 3 genes.
The model file names no subsystems; reactions are grouped by the subsystem or pathway that their identifiers have in BiGG, VMH, KEGG or MetaCyc, so a group may be only a fragment of its pathway.

- D-Glucarate [extracellular space] <=> D-Glucarate [cytosol]. Transport by Glut-5 Transporter into Extracellular Space, no gene assigned.
- ATP + (R)-Glycerate => 3-Phospho-D-glycerate + ADP + H+ in the cytosol. Glycerate kinase, encoded by k141_24_18.
- Sn-Glycero-3-phosphocholine + H2O => Choline + Glycerol 3-phosphate + H+ in the extracellular space. Glycerophosphodiester phosphodiesterase (Glycerophosphocholine), encoded by k141_37_16.
- Glycerophosphoglycerol + H2O => Glycerol 3-phosphate + Glycerol + H+ in the extracellular space. Glycerophosphodiester phosphodiesterase (Glycerophosphoethanolamine), encoded by k141_37_16.
- Glycerophosphoserine + H2O => Glycerol 3-phosphate + H+ + L-Serine in the extracellular space. Glycerophosphodiester phosphodiesterase (Glycerophosphoserine), encoded by k141_37_16.
- Glycerophosphoglycerol [extracellular space] + H2O [cytosol] => Glycerol 3-phosphate [cytosol] + Glycerol [cytosol] + H+ [cytosol]. Glycerophosphodiester phosphodiesterase (Glycerophosphoglycerol), encoded by k141_37_16.
- H2O + NAD+ <=> AMP + NMN + 2 H+ in the cytosol. NAD diphosphatase, peroxisomal, encoded by k141_19_8.